Streptomycin biosynthesis in Lactobacillus helveticus
Subsystem of 1587.750 (emmamglass/ProbioticsAndWomensHealth), a genome-scale metabolic model of Lactobacillus helveticus. It holds 5 reactions and 6 genes.
The model file names no subsystems; reactions are grouped by the subsystem or pathway that their identifiers have in BiGG, VMH, KEGG or MetaCyc, so a group may be only a fragment of its pathway.
Identifiers like lch:Lcho_3330 are KEGG genes, often of other species, which seem to stand in for this genome's matching genes.

1. Hexokinase, EC 2.7.1.1, 2.7.1.2
   ATP + D-Glucose ⇌ ADP + H+ + D-glucose-6-phosphate  (cytosol)
   Genes: lch:Lcho_3330

2. Dttp:Alpha-D-Glucose-1-Phosphate Thymidylyltransferase, EC 2.7.7.24
   Glucose-1-phosphate + TTP ⇌ PPi + dTDPglucose  (cytosol)
   Genes: lhr:R0052_10010

3. Dtdp-Glucose 4,6-Dehydratase, EC 4.2.1.46
   dTDPglucose → H2O + dTDP-4-oxo-6-deoxy-D-glucose  (cytosol)
   Genes: lhr:R0052_10015

4. dTDP-4-dehydro-6-deoxy-D-glucose 3,5-epimerase, EC 5.1.3.13
   dTDP-4-oxo-6-deoxy-D-glucose ⇌ dTDP-4-oxo-L-rhamnose  (cytosol)
   Genes: lhr:R0052_10005

5. Dtdp-4-Dehydrorhamnose Reductase, EC 1.1.1.133
   NADPH + H+ + dTDP-4-oxo-L-rhamnose ⇌ dTDP-rhamnose + NADP  (cytosol)
   Genes: lhr:R0052_10000 or lhr:R0052_09880

Genes: lhr:R0052_10015, lhr:R0052_10005, lhr:R0052_10000, lhr:R0052_09880, lch:Lcho_3330, lhr:R0052_10010